A KEGG organism pathway
Organism: Allofrancisella inopinata (Prokaryotes > Bacteria > other Gammaproteobacteria > Allofrancisella) (part 1 of 2)
Derived from the reference map by orthology, which does not show that the pathway is active here.

[Reaction sequence 1]
1. Chorismate <=> Anthranilate. Chorismate + Ammonia <=> Anthranilate + Pyruvate + H2O (R00985, EC 4.1.3.27). Catalysed by anthranilate synthase component I: E4K63_08080; anthranilate synthase component II: E4K63_04285, E4K63_08075. Alternatively: Chorismate + L-Glutamine <=> Anthranilate + Pyruvate + L-Glutamate (R00986, EC 4.1.3.27). Catalysed by anthranilate synthase component I: E4K63_08080; anthranilate synthase component II: E4K63_04285, E4K63_08075.
2. Anthranilate <=> N-(5-Phospho-D-ribosyl)anthranilate. N-(5-Phospho-D-ribosyl)anthranilate + Diphosphate <=> Anthranilate + 5-Phospho-alpha-D-ribose 1-diphosphate (R01073, EC 2.4.2.18). Catalysed by anthranilate phosphoribosyltransferase: trpD (E4K63_08070).
3. N-(5-Phospho-D-ribosyl)anthranilate <=> 1-(2-Carboxyphenylamino)-1-deoxy-D-ribulose 5-phosphate (R03509, EC 5.3.1.24). Catalysed by indole-3-glycerol phosphate synthase / phosphoribosylanthranilate isomerase: trpCF (E4K63_07590).
4. 1-(2-Carboxyphenylamino)-1-deoxy-D-ribulose 5-phosphate <=> Indoleglycerol phosphate. 1-(2-Carboxyphenylamino)-1-deoxy-D-ribulose 5-phosphate <=> Indoleglycerol phosphate + CO2 + H2O (R03508, EC 4.1.1.48). Catalysed by indole-3-glycerol phosphate synthase / phosphoribosylanthranilate isomerase: trpCF.
5. Indoleglycerol phosphate <=> L-Tryptophan. L-Serine + Indoleglycerol phosphate <=> L-Tryptophan + D-Glyceraldehyde 3-phosphate + H2O (R02722, EC 4.2.1.20). Catalysed by tryptophan synthase alpha chain: trpA (E4K63_00430); tryptophan synthase beta chain: trpB (E4K63_00425).

[Reaction sequence 2 (genes listed for only part of it)]
1. L-Glutamate <=> L-Glutamyl-tRNA(Glu). tRNA(Glu) + L-Glutamate + ATP <=> L-Glutamyl-tRNA(Glu) + Diphosphate + AMP (R05578, EC 6.1.1.17). Catalysed by glutamyl-tRNA synthetase: gltX (E4K63_00905).
2. L-Glutamyl-tRNA(Glu) <=> (S)-4-Amino-5-oxopentanoate. L-Glutamyl-tRNA(Glu) + NADPH + H+ <=> (S)-4-Amino-5-oxopentanoate + tRNA(Glu) + NADP+ (R04109, EC 1.2.1.70). Catalysed by glutamyl-tRNA reductase: E4K63_01400.
3. (S)-4-Amino-5-oxopentanoate <=> 5-Aminolevulinate. 5-Aminolevulinate <=> (S)-4-Amino-5-oxopentanoate (R02272, EC 5.4.3.8). Catalysed by glutamate-1-semialdehyde 2,1-aminomutase: hemL (E4K63_04330).
4. 5-Aminolevulinate <=> Porphobilinogen. 2 5-Aminolevulinate <=> Porphobilinogen + 2 H2O (R00036, EC 4.2.1.24). Catalysed by porphobilinogen synthase: hemB (E4K63_02505).
5. Porphobilinogen <=> Hydroxymethylbilane. 4 Porphobilinogen + H2O <=> Hydroxymethylbilane + 4 Ammonia (R00084, EC 2.5.1.61). Catalysed by hydroxymethylbilane synthase: hemC (E4K63_00060).
6. Hydroxymethylbilane <=> Uroporphyrinogen III. Hydroxymethylbilane <=> Uroporphyrinogen III + H2O (R03165, EC 4.2.1.75). Catalysed by uroporphyrinogen-III synthase: E4K63_05650.
7. Uroporphyrinogen III <=> Coproporphyrinogen III. Uroporphyrinogen III <=> Coproporphyrinogen III + 4 CO2 (R03197, EC 4.1.1.37). Catalysed by uroporphyrinogen decarboxylase: E4K63_00785.
8. Coproporphyrinogen III <=> Protoporphyrinogen IX. Coproporphyrinogen III + Oxygen <=> Protoporphyrinogen IX + 2 CO2 + 2 H2O (R03220, EC 1.3.3.3). Catalysed by coproporphyrinogen III oxidase: hemF (E4K63_04930).
9. Protoporphyrinogen IX => Protoporphyrin. Reaction R03222 or R09489 or R12605. No gene is listed for this step.
10. Protoporphyrin <=> Heme. Protoporphyrin + Fe2+ <=> Heme + 2 H+ (R00310, EC 4.98.1.1). Catalysed by protoporphyrin/coproporphyrin ferrochelatase: E4K63_03960.

[Reaction sequence 3 (genes listed for only part of it)]
1. GTP <=> 2,5-Diamino-6-(5-phospho-D-ribosylamino)pyrimidin-4(3H)-one. GTP + 4 H2O <=> Formate + 2,5-Diamino-6-(5-phospho-D-ribosylamino)pyrimidin-4(3H)-one + 2 Orthophosphate (R00425, EC 3.5.4.25). Catalysed by 3,4-dihydroxy 2-butanone 4-phosphate synthase / GTP cyclohydrolase II: ribB (E4K63_07970).
2. 2,5-Diamino-6-(5-phospho-D-ribosylamino)pyrimidin-4(3H)-one <=> 5-Amino-6-(5'-phosphoribosylamino)uracil. 2,5-Diamino-6-(5-phospho-D-ribosylamino)pyrimidin-4(3H)-one + H2O <=> 5-Amino-6-(5'-phosphoribosylamino)uracil + Ammonia (R03459, EC 3.5.4.26). Catalysed by diaminohydroxyphosphoribosylaminopyrimidine deaminase / 5-amino-6-(5-phosphoribosylamino)uracil reductase: ribD (E4K63_07980).
3. 5-Amino-6-(5'-phosphoribosylamino)uracil <=> 5-Amino-6-(5'-phospho-D-ribitylamino)uracil. 5-Amino-6-(5'-phospho-D-ribitylamino)uracil + NADP+ <=> 5-Amino-6-(5'-phosphoribosylamino)uracil + NADPH + H+ (R03458, EC 1.1.1.193). Catalysed by diaminohydroxyphosphoribosylaminopyrimidine deaminase / 5-amino-6-(5-phosphoribosylamino)uracil reductase: ribD.
4. 5-Amino-6-(5'-phospho-D-ribitylamino)uracil <=> 5-Amino-6-(1-D-ribitylamino)uracil. Reaction R07280. No gene is listed for this step.
5. New starting compound: D-Ribulose 5-phosphate <=> L-3,4-Dihydroxybutan-2-one 4-phosphate. D-Ribulose 5-phosphate <=> L-3,4-Dihydroxybutan-2-one 4-phosphate + Formate (R07281, EC 4.1.99.12). Catalysed by 3,4-dihydroxy 2-butanone 4-phosphate synthase / GTP cyclohydrolase II: ribB.
6. 5-Amino-6-(1-D-ribitylamino)uracil + L-3,4-Dihydroxybutan-2-one 4-phosphate <=> 6,7-Dimethyl-8-(D-ribityl)lumazine. 5-Amino-6-(1-D-ribitylamino)uracil + L-3,4-Dihydroxybutan-2-one 4-phosphate <=> 6,7-Dimethyl-8-(D-ribityl)lumazine + 2 H2O + Orthophosphate (R04457, EC 2.5.1.78). Catalysed by 6,7-dimethyl-8-ribityllumazine synthase: E4K63_07965.
7. 6,7-Dimethyl-8-(D-ribityl)lumazine <=> Riboflavin. 2 6,7-Dimethyl-8-(D-ribityl)lumazine <=> Riboflavin + 5-Amino-6-(1-D-ribitylamino)uracil (R00066, EC 2.5.1.9). Catalysed by riboflavin synthase: E4K63_07975.
8. Riboflavin <=> FMN. ATP + Riboflavin <=> ADP + FMN (R00549, EC 2.7.1.26). Catalysed by riboflavin kinase / FMN adenylyltransferase: ribF (E4K63_01610).
9. FMN <=> FAD. ATP + FMN <=> Diphosphate + FAD (R00161, EC 2.7.7.2). Catalysed by riboflavin kinase / FMN adenylyltransferase: ribF.

[Reaction sequence 4 (genes listed for only part of it)]
1. Chorismate <=> 4-Hydroxybenzoate. 4-Hydroxybenzoate + Pyruvate <=> Chorismate (R01302, EC 4.1.3.40). Catalysed by chorismate lyase: E4K63_02325.
2. 4-Hydroxybenzoate + all-trans-Polyprenyl diphosphate <=> 4-Hydroxy-3-polyprenylbenzoate. all-trans-Polyprenyl diphosphate + 4-Hydroxybenzoate <=> 4-Hydroxy-3-polyprenylbenzoate + Diphosphate (R05000, EC 2.5.1.39). Catalysed by 4-hydroxybenzoate polyprenyltransferase: E4K63_02320.
3. 4-Hydroxy-3-polyprenylbenzoate <=> 2-Polyprenylphenol. Reaction R04985. No gene is listed for this step.
4. 2-Polyprenylphenol <=> 2-Polyprenyl-6-hydroxyphenol. 2-Polyprenylphenol + NADPH + H+ + Oxygen <=> 2-Polyprenyl-6-hydroxyphenol + NADP+ + H2O (R08768, EC 1.14.13.240). Catalysed by 2-polyprenylphenol 6-hydroxylase: E4K63_03395.
5. 2-Polyprenyl-6-hydroxyphenol <=> 2-Polyprenyl-6-methoxyphenol. 2-Polyprenyl-6-hydroxyphenol + S-Adenosyl-L-methionine <=> 2-Polyprenyl-6-methoxyphenol + S-Adenosyl-L-homocysteine (R08769, EC 2.1.1.222). Catalysed by 2-polyprenyl-6-hydroxyphenyl methylase / 3-demethylubiquinone-9 3-methyltransferase: ubiG (E4K63_06020).
6. 2-Polyprenyl-6-methoxyphenol <=> 2-Methoxy-6-all-trans-polyprenyl-1,4-benzoquinol. 2-Polyprenyl-6-methoxyphenol + Oxygen <=> 2-Methoxy-6-all-trans-polyprenyl-1,4-benzoquinol + H2O (R12658, EC 1.14.13.-). Catalysed by 2-octaprenyl-6-methoxyphenol hydroxylase: E4K63_03390.
7. 2-Methoxy-6-all-trans-polyprenyl-1,4-benzoquinol <=> 5-Methoxy-2-methyl-3-(all-trans-polyprenyl)benzene-1,4-diol. S-Adenosyl-L-methionine + 2-Methoxy-6-all-trans-polyprenyl-1,4-benzoquinol <=> S-Adenosyl-L-homocysteine + 5-Methoxy-2-methyl-3-(all-trans-polyprenyl)benzene-1,4-diol (R09737, EC 2.1.1.201). Catalysed by demethylmenaquinone methyltransferase / 2-methoxy-6-polyprenyl-1,4-benzoquinol methylase: ubiE (E4K63_01675).
8. 5-Methoxy-2-methyl-3-(all-trans-polyprenyl)benzene-1,4-diol <=> 3-Demethylubiquinol. 5-Methoxy-2-methyl-3-(all-trans-polyprenyl)benzene-1,4-diol + Reduced acceptor + Oxygen <=> 3-Demethylubiquinol + Acceptor + H2O (R12067, EC 1.14.99.60). Catalysed by 3-demethoxyubiquinol 3-hydroxylase: coq7 (E4K63_03590).
9. 3-Demethylubiquinol <=> Ubiquinol. S-Adenosyl-L-methionine + 3-Demethylubiquinol <=> S-Adenosyl-L-homocysteine + Ubiquinol (R12657, EC 2.1.1.64). Catalysed by 2-polyprenyl-6-hydroxyphenyl methylase / 3-demethylubiquinone-9 3-methyltransferase: ubiG.

[Reaction sequence 5 (genes listed for only part of it)]
1. D-Glyceraldehyde 3-phosphate + Pyruvate <=> 1-Deoxy-D-xylulose 5-phosphate. Pyruvate + D-Glyceraldehyde 3-phosphate <=> 1-Deoxy-D-xylulose 5-phosphate + CO2 (R05636, EC 2.2.1.7). Catalysed by 1-deoxy-D-xylulose-5-phosphate synthase: E4K63_04375.
2. 1-Deoxy-D-xylulose 5-phosphate <=> 2-C-Methyl-D-erythritol 4-phosphate. 2-C-Methyl-D-erythritol 4-phosphate + NADP+ <=> 1-Deoxy-D-xylulose 5-phosphate + NADPH + H+ (R05688, EC 1.1.1.267). Catalysed by 1-deoxy-D-xylulose-5-phosphate reductoisomerase: E4K63_06345.
3. 2-C-Methyl-D-erythritol 4-phosphate <=> 4-(Cytidine 5'-diphospho)-2-C-methyl-D-erythritol. 2-C-Methyl-D-erythritol 4-phosphate + CTP <=> 4-(Cytidine 5'-diphospho)-2-C-methyl-D-erythritol + Diphosphate (R05633, EC 2.7.7.60). Catalysed by 2-C-methyl-D-erythritol 4-phosphate cytidylyltransferase: E4K63_02770.
4. 4-(Cytidine 5'-diphospho)-2-C-methyl-D-erythritol <=> 2-Phospho-4-(cytidine 5'-diphospho)-2-C-methyl-D-erythritol. 4-(Cytidine 5'-diphospho)-2-C-methyl-D-erythritol + ATP <=> 2-Phospho-4-(cytidine 5'-diphospho)-2-C-methyl-D-erythritol + ADP (R05634, EC 2.7.1.148). Catalysed by 4-diphosphocytidyl-2-C-methyl-D-erythritol kinase: ispE (E4K63_00115).
5. 2-Phospho-4-(cytidine 5'-diphospho)-2-C-methyl-D-erythritol <=> 2-C-Methyl-D-erythritol 2,4-cyclodiphosphate. 2-Phospho-4-(cytidine 5'-diphospho)-2-C-methyl-D-erythritol <=> 2-C-Methyl-D-erythritol 2,4-cyclodiphosphate + CMP (R05637, EC 4.6.1.12). Catalysed by 2-C-methyl-D-erythritol 2,4-cyclodiphosphate synthase: ispF (E4K63_02895).
6. 2-C-Methyl-D-erythritol 2,4-cyclodiphosphate <=> 1-Hydroxy-2-methyl-2-butenyl 4-diphosphate. 2-C-Methyl-D-erythritol 2,4-cyclodiphosphate + 2 Reduced ferredoxin <=> 1-Hydroxy-2-methyl-2-butenyl 4-diphosphate + H2O + 2 Oxidized ferredoxin (R08689, EC 1.17.7.1). Catalysed by (E)-4-hydroxy-3-methylbut-2-enyl-diphosphate synthase: ispG (E4K63_03355). Alternatively: 1-Hydroxy-2-methyl-2-butenyl 4-diphosphate + H2O + Oxidized flavodoxin <=> 2-C-Methyl-D-erythritol 2,4-cyclodiphosphate + Reduced flavodoxin (R10859, EC 1.17.7.3). Catalysed by (E)-4-hydroxy-3-methylbut-2-enyl-diphosphate synthase: ispG.
7. 1-Hydroxy-2-methyl-2-butenyl 4-diphosphate <=> Isopentenyl diphosphate. 1-Hydroxy-2-methyl-2-butenyl 4-diphosphate + 2 Reduced ferredoxin + 2 H+ <=> Isopentenyl diphosphate + 2 Oxidized ferredoxin + H2O (R05884, EC 1.17.7.4). Catalysed by 4-hydroxy-3-methylbut-2-en-1-yl diphosphate reductase: ispH (E4K63_05990).
8. Isopentenyl diphosphate <=> Dimethylallyl diphosphate. Reaction R01123. No gene is listed for this step.

[Reaction sequence 6 (genes listed for only part of it)]
1. Phosphoenolpyruvate + D-Erythrose 4-phosphate <=> 2-Dehydro-3-deoxy-D-arabino-heptonate 7-phosphate. Phosphoenolpyruvate + D-Erythrose 4-phosphate + H2O <=> 2-Dehydro-3-deoxy-D-arabino-heptonate 7-phosphate + Orthophosphate (R01826, EC 2.5.1.54). Catalysed by 3-deoxy-7-phosphoheptulonate synthase: E4K63_04420.
2. 2-Dehydro-3-deoxy-D-arabino-heptonate 7-phosphate <=> 3-Dehydroquinate. 2-Dehydro-3-deoxy-D-arabino-heptonate 7-phosphate <=> 3-Dehydroquinate + Orthophosphate (R03083, EC 4.2.3.4). Catalysed by 3-dehydroquinate synthase: aroB (E4K63_03920).
3. 3-Dehydroquinate <=> 3-Dehydroshikimate. Reaction R03084. No gene is listed for this step.
4. 3-Dehydroshikimate <=> Shikimate. Shikimate + NADP+ <=> 3-Dehydroshikimate + NADPH + H+ (R02413, EC 1.1.1.25). Catalysed by shikimate dehydrogenase: aroE (E4K63_07540).
5. Shikimate <=> Shikimate 3-phosphate. ATP + Shikimate <=> ADP + Shikimate 3-phosphate (R02412, EC 2.7.1.71). Catalysed by shikimate kinase: aroK (E4K63_03915).
6. Shikimate 3-phosphate <=> 5-O-(1-Carboxyvinyl)-3-phosphoshikimate. Phosphoenolpyruvate + Shikimate 3-phosphate <=> Orthophosphate + 5-O-(1-Carboxyvinyl)-3-phosphoshikimate (R03460, EC 2.5.1.19). Catalysed by 3-phosphoshikimate 1-carboxyvinyltransferase: aroA (E4K63_02965).
7. 5-O-(1-Carboxyvinyl)-3-phosphoshikimate <=> Chorismate. 5-O-(1-Carboxyvinyl)-3-phosphoshikimate <=> Chorismate + Orthophosphate (R01714, EC 4.2.3.5). Catalysed by chorismate synthase: aroC (E4K63_02380).

[Reaction sequence 7 (genes listed for only part of it)]
1. Acetyl-CoA + Oxaloacetate <=> Citrate. Citrate + CoA <=> Acetyl-CoA + H2O + Oxaloacetate (R00351, EC 2.3.3.1). Catalysed by citrate synthase: E4K63_07850.
2. Citrate <=> cis-Aconitate. Citrate <=> cis-Aconitate + H2O (R01325, EC 4.2.1.3). Catalysed by aconitate hydratase A / 2-methylisocitrate dehydratase: acnA (E4K63_01075).
3. cis-Aconitate <=> Isocitrate. Isocitrate <=> cis-Aconitate + H2O (R01900, EC 4.2.1.3). Catalysed by aconitate hydratase A / 2-methylisocitrate dehydratase: acnA.
4. Isocitrate <=> Glyoxylate. Reaction R00479. No gene is listed for this step.
5. Acetyl-CoA + Glyoxylate => (S)-Malate. Reaction R00472 or R00473 then R10612. No gene is listed for this step.
6. (S)-Malate <=> Oxaloacetate. (S)-Malate + NAD+ <=> Oxaloacetate + NADH + H+ (R00342, EC 1.1.1.37). Catalysed by malate dehydrogenase: mdh (E4K63_03580).

[Reaction sequence 8]
1. Chorismate <=> Prephenate (R01715, EC 5.4.99.5). Catalysed by chorismate mutase: aroH (E4K63_05985); chorismate mutase / prephenate dehydrogenase: tyrA (E4K63_08040).
2. Prephenate <=> Phenylpyruvate. Prephenate <=> Phenylpyruvate + H2O + CO2 (R01373, EC 4.2.1.51). Catalysed by prephenate dehydratase: pheA (E4K63_05235).
3. Phenylpyruvate <=> L-Phenylalanine. L-Phenylalanine + 2-Oxoglutarate <=> Phenylpyruvate + L-Glutamate (R00694, EC 2.6.1.1). Catalysed by aspartate aminotransferase: E4K63_04875, E4K63_05470.

[Reaction sequence 9 (genes listed for only part of it)]
1. Dimethylallyl diphosphate + Isopentenyl diphosphate <=> Geranyl diphosphate. Dimethylallyl diphosphate + Isopentenyl diphosphate <=> Diphosphate + Geranyl diphosphate (R01658, EC 2.5.1.1). Catalysed by farnesyl diphosphate synthase: E4K63_06285.
2. Geranyl diphosphate + Isopentenyl diphosphate <=> trans,trans-Farnesyl diphosphate. Geranyl diphosphate + Isopentenyl diphosphate <=> Diphosphate + trans,trans-Farnesyl diphosphate (R02003, EC 2.5.1.10). Catalysed by farnesyl diphosphate synthase: E4K63_06285.
3. trans,trans-Farnesyl diphosphate + Isopentenyl diphosphate <=> Geranylgeranyl diphosphate. Reaction R02061. No gene is listed for this step.

[Further reactions]
3-Oxo-OPC8-CoA <=> OPC6-CoA. OPC6-CoA + Acetyl-CoA <=> CoA + 3-Oxo-OPC8-CoA (R07891, EC 2.3.1.16). Catalysed by acetyl-CoA acyltransferase: E4K63_05910.
3-Oxo-OPC6-CoA <=> OPC4-CoA. OPC4-CoA + Acetyl-CoA <=> CoA + 3-Oxo-OPC6-CoA (R07895, EC 2.3.1.16). Catalysed by acetyl-CoA acyltransferase: E4K63_05910.
3-Oxo-OPC4-CoA <=> (+)-7-Isojasmonic acid CoA. (+)-7-Isojasmonic acid CoA + Acetyl-CoA <=> CoA + 3-Oxo-OPC4-CoA (R07899, EC 2.3.1.16). Catalysed by acetyl-CoA acyltransferase: E4K63_05910.
Acetyl-CoA <=> Acetoacetyl-CoA. 2 Acetyl-CoA <=> CoA + Acetoacetyl-CoA (R00238, EC 2.3.1.16). Catalysed by acetyl-CoA acyltransferase: E4K63_05910.
Glycine <=> L-Serine. 5,10-Methylenetetrahydrofolate + Glycine + H2O <=> Tetrahydrofolate + L-Serine (R00945, EC 2.1.2.1). Catalysed by glycine hydroxymethyltransferase: E4K63_05000.
Glycine <=> Ammonia. Glycine + Tetrahydrofolate + NAD+ <=> 5,10-Methylenetetrahydrofolate + Ammonia + CO2 + NADH + H+ (R01221, EC 1.4.1.27). Catalysed by glycine cleavage system P protein (glycine dehydrogenase) subunit 1: E4K63_03305; glycine cleavage system P protein (glycine dehydrogenase) subunit 2: E4K63_03310; dihydrolipoyl dehydrogenase: lpdA (E4K63_06415); glycine cleavage system T protein (aminomethyltransferase): gcvT (E4K63_03295); glycine cleavage system H protein: gcvH (E4K63_03190), gcvH (E4K63_03300).
Demethylmenaquinol <=> Menaquinol. Demethylmenaquinol + S-Adenosyl-L-methionine <=> Menaquinol + S-Adenosyl-L-homocysteine (R09736, EC 2.1.1.163). Catalysed by demethylmenaquinone methyltransferase / 2-methoxy-6-polyprenyl-1,4-benzoquinol methylase: ubiE.
D-Fructose 6-phosphate <=> D-Mannose 6-phosphate. D-Mannose 6-phosphate <=> D-Fructose 6-phosphate (R00772, EC 5.3.1.8). Catalysed by mannose-6-phosphate isomerase: E4K63_02390.
D-Mannose 6-phosphate <=> D-Mannose 1-phosphate (R01818, EC 5.4.2.8). Catalysed by phosphomannomutase: E4K63_06520; phosphomannomutase / phosphoglucomutase: E4K63_06645.
D-Mannose 1-phosphate <=> GDP-mannose. GTP + D-Mannose 1-phosphate <=> Diphosphate + GDP-mannose (R00885, EC 2.7.7.13). Catalysed by mannose-1-phosphate guanylyltransferase: E4K63_06525.
Anthraniloyl-CoA <=> 2-Methylquinolin-4-ol. Anthraniloyl-CoA + 2 Malonyl-CoA <=> 2-Methylquinolin-4-ol + 3 CO2 + 3 CoA (R12049, EC 2.3.1.-). Catalysed by acyl carrier protein: acpP (E4K63_02070).
Indoleglycerol phosphate <=> Indole. Indoleglycerol phosphate <=> Indole + D-Glyceraldehyde 3-phosphate (R02340, EC 4.2.1.20). Catalysed by tryptophan synthase alpha chain: trpA; tryptophan synthase beta chain: trpB.
L-Methionine <=> S-Adenosyl-L-methionine. Orthophosphate + Diphosphate + S-Adenosyl-L-methionine <=> ATP + L-Methionine + H2O (R00177, EC 2.5.1.6). Catalysed by S-adenosylmethionine synthetase: E4K63_01325.
L-Aspartate <=> 4-Phospho-L-aspartate. ATP + L-Aspartate <=> ADP + 4-Phospho-L-aspartate (R00480, EC 2.7.2.4). Catalysed by aspartate kinase: E4K63_00675.
4-Phospho-L-aspartate <=> L-Aspartate 4-semialdehyde. L-Aspartate 4-semialdehyde + Orthophosphate + NADP+ <=> 4-Phospho-L-aspartate + NADPH + H+ (R02291, EC 1.2.1.11). Catalysed by aspartate-semialdehyde dehydrogenase: asd (E4K63_00635).
Ammonia <=> L-Glutamine. ATP + L-Glutamate + Ammonia <=> ADP + Orthophosphate + L-Glutamine (R00253, EC 6.3.1.2). Catalysed by glutamine synthetase: E4K63_00955.
L-Glutamine <=> Carbamoyl phosphate. 2 ATP + L-Glutamine + HCO3- + H2O <=> 2 ADP + Orthophosphate + L-Glutamate + Carbamoyl phosphate (R00575, EC 6.3.5.5). Catalysed by carbamoyl-phosphate synthase large subunit: carB (E4K63_00035); carbamoyl-phosphate synthase small subunit: carA (E4K63_00040).
dTDP-glucose <=> dTDP-4-oxo-6-deoxy-D-glucose. dTDP-glucose <=> dTDP-4-oxo-6-deoxy-D-glucose + H2O (R06513, EC 4.2.1.46). Catalysed by dTDP-glucose 4,6-dehydratase: E4K63_02220.
dTDP-4-dehydro-beta-L-rhamnose <=> dTDP-L-rhamnose. dTDP-L-rhamnose + NADP+ <=> dTDP-4-dehydro-beta-L-rhamnose + NADPH + H+ (R02777, EC 1.1.1.133). Catalysed by dTDP-4-dehydrorhamnose reductase: E4K63_02190.
L-Arogenate <=> L-Phenylalanine. L-Arogenate <=> L-Phenylalanine + H2O + CO2 (R00691, EC 4.2.1.51). Catalysed by prephenate dehydratase: pheA.
L-Lysine <=> Cadaverine. L-Lysine <=> Cadaverine + CO2 (R00462, EC 4.1.1.18). Catalysed by lysine decarboxylase: ldcC (E4K63_03290).
Cadaverine => N-Hydroxycadaverine. Cadaverine + FADH2 + Oxygen <=> N-Hydroxycadaverine + FAD + H2O (R13598, EC 1.14.13.-). Catalysed by putrescine/cadaverine/1,3-diaminopropane N-hydroxylase: E4K63_00655.
L-Glutamate + L-Cysteine => gamma-L-Glutamyl-L-cysteine. ATP + L-Glutamate + L-Cysteine <=> ADP + Orthophosphate + gamma-L-Glutamyl-L-cysteine (R00894, EC 6.3.2.2). Catalysed by glutamate---cysteine ligase: gshA (E4K63_06990).
trans,trans-Farnesyl diphosphate <=> di-trans,poly-cis-Undecaprenyl diphosphate. trans,trans-Farnesyl diphosphate + 8 Isopentenyl diphosphate <=> di-trans,poly-cis-Undecaprenyl diphosphate + 8 Diphosphate (R06447, EC 2.5.1.31). Catalysed by undecaprenyl diphosphate synthase: uppS (E4K63_07220).
trans,trans-Farnesyl diphosphate <=> all-trans-Octaprenyl diphosphate. trans,trans-Farnesyl diphosphate + 5 Isopentenyl diphosphate <=> all-trans-Octaprenyl diphosphate + 5 Diphosphate (R09248, EC 2.5.1.90). Catalysed by octaprenyl-diphosphate synthase: E4K63_04990.
Acyl-carrier protein + Malonyl-CoA <=> Malonyl-[acyl-carrier protein]. Malonyl-CoA + Acyl-carrier protein <=> CoA + Malonyl-[acyl-carrier protein] (R01626, EC 2.3.1.39). Catalysed by [acyl-carrier-protein] S-malonyltransferase: fabD (E4K63_02060).
Acetyl-CoA <=> Malonyl-CoA. ATP + Acetyl-CoA + HCO3- <=> ADP + Orthophosphate + Malonyl-CoA (R00742, EC 6.4.1.2). Catalysed by acetyl-CoA carboxylase, biotin carboxylase subunit: accC (E4K63_02560); acetyl-CoA carboxylase carboxyl transferase subunit alpha: E4K63_06715; acetyl-CoA carboxylase carboxyl transferase subunit beta: E4K63_07015; acetyl-CoA carboxylase biotin carboxyl carrier protein: E4K63_02565.
Acetate <=> Acetyl-CoA. ATP + Acetate + CoA <=> AMP + Diphosphate + Acetyl-CoA (R00235, EC 6.2.1.1). Catalysed by acetyl-CoA synthetase: acs (E4K63_04850).
Propanoyl-CoA + Acetyl-CoA <=> 2-Methylacetoacetyl-CoA. Propanoyl-CoA + Acetyl-CoA <=> CoA + 2-Methylacetoacetyl-CoA (R00927, EC 2.3.1.16). Catalysed by acetyl-CoA acyltransferase: E4K63_05910.
Malonyl-CoA <=> Dodecanoyl-[acyl-carrier protein]. Malonyl-CoA + Acetyl-CoA <=> Dodecanoyl-[acyl-carrier protein] (R11671). Catalysed by 3-oxoacyl-[acyl-carrier protein] reductase: fabG (E4K63_02065); enoyl-[acyl-carrier protein] reductase I: E4K63_03090; [acyl-carrier-protein] S-malonyltransferase: fabD.
L-Aspartate <=> Oxaloacetate. L-Aspartate + 2-Oxoglutarate <=> Oxaloacetate + L-Glutamate (R00355, EC 2.6.1.1). Catalysed by aspartate aminotransferase: E4K63_04875, E4K63_05470.
Oxaloacetate <=> Phosphoenolpyruvate. ATP + Oxaloacetate <=> ADP + Phosphoenolpyruvate + CO2 (R00341, EC 4.1.1.49). Catalysed by phosphoenolpyruvate carboxykinase (ATP): E4K63_02080.
Pyruvate <=> Phosphoenolpyruvate. ATP + Pyruvate <=> ADP + Phosphoenolpyruvate (R00200, EC 2.7.1.40). Catalysed by pyruvate kinase: pyk (E4K63_02020).

This pathway is Biosynthesis of secondary metabolites - Allofrancisella inopinata.
KEGG pathway aii01110
Class: Pathway map
